ModelinRefCondition_dgdg161_c (bgoli/cbmpy-dev): Glutamate metabolism
Organism: an organism or community that the file does not name
6 reactions.
The model file names no subsystems; reactions are grouped by the subsystem or pathway that their identifiers have in BiGG, VMH, KEGG or MetaCyc, so a group may be only a fragment of its pathway.

- H+ + L-Glutamate -> CO2 + 4-Aminobutanoate in the cytosol. Glutamate Decarboxylase (EC 4.1.1.15), no gene assigned.
- H2O + NADP+ + L-Glutamate <-> H+ + NADPH + 2-Oxoglutarate + Ammonium in the cytosol. glutamate dehydrogenase (NADP) (EC 1.4.1.13, 1.4.1.3, 1.4.1.4), no gene assigned.
- H+ + NADH + 2-Oxoglutarate + L-Glutamine -> NAD+ + 2 L-Glutamate in the cytosol. glutamate synthase (NADH2) (EC 1.4.1.14), no gene assigned.
- ATP + L-Glutamate + Ammonium -> ADP + H+ + Phosphate + L-Glutamine in the cytosol. glutamine synthetase (EC 6.3.1.2), no gene assigned.
- H2O + L-Glutamine -> L-Glutamate + Ammonium in the cytosol. glutaminase (EC 1.4.1.13, 1.4.7.1, 3.5.1.2), no gene assigned.
- ATP + H2O + L-Glutamine + L-Glutamyl-tRNA(Gln) -> ADP + H+ + Phosphate + L-Glutamate + L-Glutaminyl-tRNA(Gln) in the cytosol. glutamyl-tRNA(Gln) amidotransferase (EC 6.3.5.7), no gene assigned.